One subsystem of SRR9220317.asm1 (Gibbons-Lab/2021_microbiome_course_data), a genome-scale metabolic model of an organism or community that the file does not name: 197 reactions and 107 genes (part 2 of 2).
The model file names no subsystems; reactions are grouped by the subsystem or pathway that their identifiers have in BiGG, VMH, KEGG or MetaCyc, so a group may be only a fragment of its pathway.

reaction | equation | compartment | EC | gene rule | PMID
Nitrate transport via ABC system (periplasm) | ATP [cytosol] + H2O [cytosol] + Nitrate [periplasm] => ADP [cytosol] + H+ [cytosol] + Nitrate [cytosol] + Phosphate [cytosol] | several | 3.6.3.26 | k141_26_189 or (k141_12_16 and k141_7_19) or (k141_23_273 and k141_7_19) | -
Ornithine transport via ABC system (periplasm) | ATP [cytosol] + H2O [cytosol] + Ornithine [periplasm] => ADP [cytosol] + H+ [cytosol] + Ornithine [cytosol] + Phosphate [cytosol] | several | 3.6.3.21 | k141_17_114 or k141_17_69 or (k141_4_6 and k141_4_7) or (k141_17_114 and k141_17_8 and k141_4_6) or (k141_17_114 and k141_4_6 and k141_4_8) or (k141_17_114 and k141_17_118 and k141_17_211 and k141_17_8) | -
Phosphatidate transport via ABC system (n-C12:0, periplasm) | ATP [cytosol] + H2O [cytosol] + 1,2-didodecanoyl-sn-glycerol 3-phosphate [cytosol] => ADP [cytosol] + H+ [cytosol] + 1,2-didodecanoyl-sn-glycerol 3-phosphate [periplasm] + Phosphate [cytosol] | several | - | k141_27_13 or k141_27_14 | -
Phosphatidate transport via ABC system (n-C14:0, periplasm) | ATP [cytosol] + H2O [cytosol] + 1,2-ditetradecanoyl-sn-glycerol 3-phosphate [cytosol] => ADP [cytosol] + H+ [cytosol] + 1,2-ditetradecanoyl-sn-glycerol 3-phosphate [periplasm] + Phosphate [cytosol] | several | - | k141_27_13 or k141_27_14 | -
Phosphatidate transport via ABC system (n-C14:1, periplasm) | ATP [cytosol] + H2O [cytosol] + 1,2-ditetradec-7-enoyl-sn-glycerol 3-phosphate [cytosol] => ADP [cytosol] + H+ [cytosol] + 1,2-ditetradec-7-enoyl-sn-glycerol 3-phosphate [periplasm] + Phosphate [cytosol] | several | - | k141_27_13 or k141_27_14 | -
Phosphatidate transport via ABC system (n-C16:0, periplasm) | ATP [cytosol] + H2O [cytosol] + 1,2-dihexadecanoyl-sn-glycerol 3-phosphate [cytosol] => ADP [cytosol] + H+ [cytosol] + 1,2-dihexadecanoyl-sn-glycerol 3-phosphate [periplasm] + Phosphate [cytosol] | several | - | k141_27_13 or k141_27_14 | -
Phosphatidate transport via ABC system (n-C16:1, periplasm) | ATP [cytosol] + H2O [cytosol] + 1,2-dihexadec-9-enoyl-sn-glycerol 3-phosphate [cytosol] => ADP [cytosol] + H+ [cytosol] + 1,2-dihexadec-9-enoyl-sn-glycerol 3-phosphate [periplasm] + Phosphate [cytosol] | several | - | k141_27_13 or k141_27_14 | -
Phosphatidate transport via ABC system (n-C18:0, periplasm) | ATP [cytosol] + H2O [cytosol] + 1,2-dioctadecanoyl-sn-glycerol 3-phosphate [cytosol] => ADP [cytosol] + H+ [cytosol] + 1,2-dioctadecanoyl-sn-glycerol 3-phosphate [periplasm] + Phosphate [cytosol] | several | - | k141_27_13 or k141_27_14 | -
Phosphatidate transport via ABC system (n-C18:1, periplasm) | ATP [cytosol] + H2O [cytosol] + 1,2-dioctadec-11-enoyl-sn-glycerol 3-phosphate [cytosol] => ADP [cytosol] + H+ [cytosol] + 1,2-dioctadec-11-enoyl-sn-glycerol 3-phosphate [periplasm] + Phosphate [cytosol] | several | - | k141_27_13 or k141_27_14 | -
Phosphatidylethanolamine transport via ABC system (n-C12:0, periplasm) | ATP [cytosol] + H2O [cytosol] + Phosphatidylethanolamine (didodecanoyl, n-C12:0) [cytosol] => ADP [cytosol] + H+ [cytosol] + Phosphatidylethanolamine (didodecanoyl, n-C12:0) [periplasm] + Phosphate [cytosol] | several | - | k141_27_13 or k141_27_14 | -
Phosphatidylethanolamine transport via ABC system (n-C14:0, periplasm) | ATP [cytosol] + H2O [cytosol] + Phosphatidylethanolamine (ditetradecanoyl, n-C14:0) [cytosol] => ADP [cytosol] + H+ [cytosol] + Phosphatidylethanolamine (ditetradecanoyl, n-C14:0) [periplasm] + Phosphate [cytosol] | several | - | k141_27_13 or k141_27_14 | -
Phosphatidylethanolamine transport via ABC system (n-C14:1, periplasm) | ATP [cytosol] + H2O [cytosol] + Phosphatidylethanolamine (ditetradec-7-enoyl, n-C14:1) [cytosol] => ADP [cytosol] + H+ [cytosol] + Phosphatidylethanolamine (ditetradec-7-enoyl, n-C14:1) [periplasm] + Phosphate [cytosol] | several | - | k141_27_13 or k141_27_14 | -
Phosphatidylethanolamine transport via ABC system (n-C16:0, periplasm) | ATP [cytosol] + H2O [cytosol] + Phosphatidylethanolamine (dihexadecanoyl, n-C16:0) [cytosol] => ADP [cytosol] + H+ [cytosol] + Phosphatidylethanolamine (dihexadecanoyl, n-C16:0) [periplasm] + Phosphate [cytosol] | several | - | k141_27_13 or k141_27_14 | -
Phosphatidylethanolamine transport via ABC system (n-C16:1, periplasm) | ATP [cytosol] + H2O [cytosol] + Phosphatidylethanolamine (dihexadec-9enoyl, n-C16:1) [cytosol] => ADP [cytosol] + H+ [cytosol] + Phosphatidylethanolamine (dihexadec-9enoyl, n-C16:1) [periplasm] + Phosphate [cytosol] | several | - | k141_27_13 or k141_27_14 | -
Phosphatidylethanolamine transport via ABC system (n-C18:0, periplasm) | ATP [cytosol] + H2O [cytosol] + Phosphatidylethanolamine (dioctadecanoyl, n-C18:0) [cytosol] => ADP [cytosol] + H+ [cytosol] + Phosphatidylethanolamine (dioctadecanoyl, n-C18:0) [periplasm] + Phosphate [cytosol] | several | - | k141_27_13 or k141_27_14 | -
Phosphatidylethanolamine transport via ABC system (n-C18:1, periplasm) | ATP [cytosol] + H2O [cytosol] + Phosphatidylethanolamine (dioctadec-11-enoyl, n-C18:1) [cytosol] => ADP [cytosol] + H+ [cytosol] + Phosphatidylethanolamine (dioctadec-11-enoyl, n-C18:1) [periplasm] + Phosphate [cytosol] | several | - | k141_27_13 or k141_27_14 | -
Phosphatidylglycerol transport via ABC system (n-C12:0, periplasm) | ATP [cytosol] + H2O [cytosol] + Phosphatidylglycerol (didodecanoyl, n-C12:0) [cytosol] => ADP [cytosol] + H+ [cytosol] + Phosphatidylglycerol (didodecanoyl, n-C12:0) [periplasm] + Phosphate [cytosol] | several | - | k141_27_13 or k141_27_14 | -
Phosphatidylglycerol transport via ABC system (n-C14:0, periplasm) | ATP [cytosol] + H2O [cytosol] + Phosphatidylglycerol (ditetradecanoyl, n-C14:0) [cytosol] => ADP [cytosol] + H+ [cytosol] + Phosphatidylglycerol (ditetradecanoyl, n-C14:0) [periplasm] + Phosphate [cytosol] | several | - | k141_27_13 or k141_27_14 | -
Phosphatidylglycerol transport via ABC system (n-C14:1, periplasm) | ATP [cytosol] + H2O [cytosol] + Phosphatidylglycerol (ditetradec-7-enoyl, n-C14:1) [cytosol] => ADP [cytosol] + H+ [cytosol] + Phosphatidylglycerol (ditetradec-7-enoyl, n-C14:1) [periplasm] + Phosphate [cytosol] | several | - | k141_27_13 or k141_27_14 | -
Phosphatidylglycerol transport via ABC system (n-C16:0, periplasm) | ATP [cytosol] + H2O [cytosol] + Phosphatidylglycerol (dihexadecanoyl, n-C16:0) [cytosol] => ADP [cytosol] + H+ [cytosol] + Phosphatidylglycerol (dihexadecanoyl, n-C16:0) [periplasm] + Phosphate [cytosol] | several | - | k141_27_13 or k141_27_14 | -
Phosphatidylglycerol transport via ABC system (n-C16:1, periplasm) | ATP [cytosol] + H2O [cytosol] + Phosphatidylglycerol (dihexadec-9-enoyl, n-C16:1) [cytosol] => ADP [cytosol] + H+ [cytosol] + Phosphatidylglycerol (dihexadec-9-enoyl, n-C16:1) [periplasm] + Phosphate [cytosol] | several | - | k141_27_13 or k141_27_14 | -
Phosphatidylglycerol transport via ABC system (n-C18:0, periplasm) | ATP [cytosol] + H2O [cytosol] + Phosphatidylglycerol (dioctadecanoyl, n-C18:0) [cytosol] => ADP [cytosol] + H+ [cytosol] + Phosphatidylglycerol (dioctadecanoyl, n-C18:0) [periplasm] + Phosphate [cytosol] | several | - | k141_27_13 or k141_27_14 | -
Phosphatidylglycerol transport via ABC system (n-C18:1, periplasm) | ATP [cytosol] + H2O [cytosol] + Phosphatidylglycerol (dioctadec-11-enoyl, n-C18:1) [cytosol] => ADP [cytosol] + H+ [cytosol] + Phosphatidylglycerol (dioctadec-11-enoyl, n-C18:1) [periplasm] + Phosphate [cytosol] | several | - | k141_27_13 or k141_27_14 | -
Phosphatidylglycerophosphate transport via ABC system (n-C12:0, periplasm) | ATP [cytosol] + H2O [cytosol] + Phosphatidylglycerophosphate (didodecanoyl, n-C12:0) [cytosol] => ADP [cytosol] + H+ [cytosol] + Phosphatidylglycerophosphate (didodecanoyl, n-C12:0) [periplasm] + Phosphate [cytosol] | several | - | k141_27_13 or k141_27_14 | -
Phosphatidylglycerophosphate transport via ABC system (n-C14:0, periplasm) | ATP [cytosol] + H2O [cytosol] + Phosphatidylglycerophosphate (ditetradecanoyl, n-C14:0) [cytosol] => ADP [cytosol] + H+ [cytosol] + Phosphatidylglycerophosphate (ditetradecanoyl, n-C14:0) [periplasm] + Phosphate [cytosol] | several | - | k141_27_13 or k141_27_14 | -
Phosphatidylglycerophosphate transport via ABC system (n-C14:1, periplasm) | ATP [cytosol] + H2O [cytosol] + Phosphatidylglycerophosphate (ditetradec-7-enoyl, n-C14:1) [cytosol] => ADP [cytosol] + H+ [cytosol] + Phosphatidylglycerophosphate (ditetradec-7-enoyl, n-C14:1) [periplasm] + Phosphate [cytosol] | several | - | k141_27_13 or k141_27_14 | -
Phosphatidylglycerophosphate transport via ABC system (n-C16:0, periplasm) | ATP [cytosol] + H2O [cytosol] + Phosphatidylglycerophosphate (dihexadecanoyl, n-C16:0) [cytosol] => ADP [cytosol] + H+ [cytosol] + Phosphatidylglycerophosphate (dihexadecanoyl, n-C16:0) [periplasm] + Phosphate [cytosol] | several | - | k141_27_13 or k141_27_14 | -
Phosphatidylglycerophosphate transport via ABC system (n-C16:1, periplasm) | ATP [cytosol] + H2O [cytosol] + Phosphatidylglycerophosphate (dihexadec-9-enoyl, n-C16:1) [cytosol] => ADP [cytosol] + H+ [cytosol] + Phosphatidylglycerophosphate (dihexadec-9-enoyl, n-C16:1) [periplasm] + Phosphate [cytosol] | several | - | k141_27_13 or k141_27_14 | -
Phosphatidylglycerophosphate transport via ABC system (n-C18:0, periplasm) | ATP [cytosol] + H2O [cytosol] + Phosphatidylglycerophosphate (dioctadecanoyl, n-C18:0) [cytosol] => ADP [cytosol] + H+ [cytosol] + Phosphatidylglycerophosphate (dioctadecanoyl, n-C18:0) [periplasm] + Phosphate [cytosol] | several | - | k141_27_13 or k141_27_14 | -
Phosphatidylglycerophosphate transport via ABC system (n-C18:1, periplasm) | ATP [cytosol] + H2O [cytosol] + Phosphatidylglycerophosphate (dioctadec-11-enoyl, n-C18:1) [cytosol] => ADP [cytosol] + H+ [cytosol] + Phosphatidylglycerophosphate (dioctadec-11-enoyl, n-C18:1) [periplasm] + Phosphate [cytosol] | several | - | k141_27_13 or k141_27_14 | -
Na+/Propionate symporter (periplasm) | Sodium [periplasm] + Propionate (n-C3:0) [periplasm] => Sodium [cytosol] + Propionate (n-C3:0) [cytosol] | several | - | k141_23_49 | -
L-proline transport via ABC system (periplasm) | ATP [cytosol] + H2O [cytosol] + L-Proline [periplasm] => ADP [cytosol] + H+ [cytosol] + Phosphate [cytosol] + L-Proline [cytosol] | several | - | k141_17_198 or k141_17_208 or k141_26_182 or (k141_19_10 and k141_26_182) or (k141_17_117 and k141_17_213 and k141_4_7) or (k141_23_90 and k141_23_91 and k141_23_92 and k141_23_93 and k141_23_94) | -
L-proline reversible transport via proton symport (periplasm) | H+ [periplasm] + L-Proline [periplasm] => H+ [cytosol] + L-Proline [cytosol] | several | - | k141_17_124 or k141_23_117 | -
Na+/Proline-L symporter (periplasm) | Sodium [periplasm] + L-Proline [periplasm] => Sodium [cytosol] + L-Proline [cytosol] | several | - | k141_23_49 | -
Putrescine transport via ABC system (periplasm) | ATP [cytosol] + H2O [cytosol] + Putrescine [periplasm] => ADP [cytosol] + H+ [cytosol] + Phosphate [cytosol] + Putrescine [cytosol] | several | 3.6.3.31 | k141_23_20 or k141_23_251 or (k141_23_20 and k141_23_22) or (k141_23_21 and k141_23_22) or (k141_10_2 and k141_23_20 and k141_23_22) or (k141_23_112 and k141_23_20 and k141_23_22) or (k141_23_20 and k141_23_21 and k141_23_22) or (k141_23_21 and k141_23_22 and k141_26_25) | -
Putrescine transport in via proton symport | H+ [periplasm] + Putrescine [periplasm] => H+ [cytosol] + Putrescine [cytosol] | several | - | k141_17_222 | -
Quinate transport (periplasm) | Quinate [periplasm] <=> Quinate [cytosol] | several | - | - | -
Quinateproton symport transport | H+ [periplasm] + Quinate [periplasm] => H+ [cytosol] + Quinate [cytosol] | several | - | k141_17_124 | -
R 3 Hydroxy acid transport diffusion C101   periplasm | 3 Hydroxy 4Z decenic acid [periplasm] <=> 3 Hydroxy 4Z decenic acid [cytosol] | several | - | - | -
R 3 Hydroxy acid transport diffusion C50   periplasm | 3 Hydroxypentanoic acid [periplasm] <=> 3 Hydroxypentanoic acid [cytosol] | several | - | - | -
R 3 Hydroxy acid transport diffusion C80   periplasm | 3 hydroxyoctanoic acid [periplasm] <=> 3 hydroxyoctanoic acid [cytosol] | several | - | - | -
D-ribose transport via ABC system (periplasm) | ATP [cytosol] + H2O [cytosol] + D-Ribose [periplasm] => ADP [cytosol] + H+ [cytosol] + Phosphate [cytosol] + D-Ribose [cytosol] | several | 3.6.3.17 | k141_26_176 or k141_26_189 or (k141_14_19 and k141_26_176) or (k141_14_19 and k141_7_258) | -
Salmochelin S4 transport via ABC system periplasm | ATP [cytosol] + H2O [cytosol] + Salmochelin-S4 [cytosol] => ADP [cytosol] + H+ [cytosol] + Phosphate [cytosol] + Salmochelin-S4 [periplasm] | several | - | k141_27_14 | -
L-serine via sodium symport (periplasm) | Sodium [periplasm] + L-Serine [periplasm] => Sodium [cytosol] + L-Serine [cytosol] | several | - | k141_4_3 | -
Shikimate transport in via proton symport (periplasm) | H+ [periplasm] + Shikimate [periplasm] => H+ [cytosol] + Shikimate [cytosol] | several | - | k141_17_124 or k141_23_103 | -
Sulfite transport via ABC system (periplasm) | ATP [cytosol] + H2O [cytosol] + Sulfite [periplasm] => ADP [cytosol] + H+ [cytosol] + Phosphate [cytosol] + Sulfite [cytosol] | several | - | k141_21_37 or (k141_14_31 and k141_23_21 and k141_23_251) | -
Sucrose transport via PEP:Pyr  (periplasm) | Phosphoenolpyruvate [cytosol] + Sucrose [periplasm] => Pyruvate [cytosol] + Sucrose 6-phosphate [cytosol] | several | - | k141_23_228 | -
L-threonine transport via ABC system (periplasm) | ATP [cytosol] + H2O [cytosol] + L-Threonine [periplasm] => ADP [cytosol] + H+ [cytosol] + Phosphate [cytosol] + L-Threonine [cytosol] | several | - | k141_4_29 and k141_4_30 and k141_4_31 and k141_4_32 | -
L-threonine  via sodium symport (periplasm) | Sodium [periplasm] + L-Threonine [periplasm] => Sodium [cytosol] + L-Threonine [cytosol] | several | - | k141_4_3 | -
Trinitrotoluene transport via diffusion  periplasm to cytosol  irreversible | 2 4 6 Trinitrotoluene [periplasm] => 2 4 6 Trinitrotoluene [cytosol] | several | - | - | -
Trehalose transport via PEP:Pyr PTS (periplasm) | Phosphoenolpyruvate [cytosol] + Trehalose [periplasm] => Pyruvate [cytosol] + Alpha,alpha'-Trehalose 6-phosphate [cytosol] | several | 2.7.1.69 | k141_23_228 or k141_23_427 | -
UHBZ1t LPAREN pp RPAREN | 4-Hydroxybenzoate [periplasm] + H+ [periplasm] => 4-Hydroxybenzoate [cytosol] + H+ [cytosol] | several | - | k141_26_78 | -
Uric acid transporter | H+ [periplasm] + Urate [periplasm] => H+ [cytosol] + Urate [cytosol] | several | - | k141_7_14 | -
Uracil transport in via proton symport (periplasm) | H+ [periplasm] + Uracil [periplasm] => H+ [cytosol] + Uracil [cytosol] | several | - | k141_17_73 or k141_7_14 | -
Urea transport via facilitate diffusion (periplasm) | Urea [periplasm] <=> Urea [cytosol] | several | - | k141_12_37 | -
L-valine transport via ABC system (periplasm) | ATP [cytosol] + H2O [cytosol] + L-Valine [periplasm] => ADP [cytosol] + H+ [cytosol] + Phosphate [cytosol] + L-Valine [cytosol] | several | - | (k141_17_117 and k141_17_213 and k141_4_7) or (k141_4_29 and k141_4_30 and k141_4_31 and k141_4_32) | -
Xanthine transport in via proton symport (periplasm) | H+ [periplasm] + Xanthine [periplasm] => H+ [cytosol] + Xanthine [cytosol] | several | - | k141_17_73 or k141_7_14 | -
D-xylose transport via ABC system (periplasm) | ATP [cytosol] + H2O [cytosol] + D-Xylose [periplasm] => ADP [cytosol] + H+ [cytosol] + Phosphate [cytosol] + D-Xylose [cytosol] | several | - | k141_26_176 | -
D-xylose transport in via proton symport (periplasm) | H+ [periplasm] + D-Xylose [periplasm] => H+ [cytosol] + D-Xylose [cytosol] | several | - | k141_26_78 | -
Autoinducer-2 ABC transporter | ATP [cytosol] + H2O [cytosol] + (2R,4S)-2-methyl-2,3,3,4-tetrahydroxytetrahydrofuran [periplasm] => ADP [cytosol] + H+ [cytosol] + (2R,4S)-2-methyl-2,3,3,4-tetrahydroxytetrahydrofuran [cytosol] + Phosphate [cytosol] | several | - | k141_26_176 | -
Quorum signal AI-2 exporter | (2R,4S)-2-methyl-2,3,3,4-tetrahydroxytetrahydrofuran [cytosol] => (2R,4S)-2-methyl-2,3,3,4-tetrahydroxytetrahydrofuran [periplasm] | several | - | - | -
L-arabinose transport via proton symport (periplasm) | L-Arabinose [periplasm] + H+ [periplasm] => L-Arabinose [cytosol] + H+ [cytosol] | several | - | - | -
L-arabinose transport via proton antiport (periplasm) | L-Arabinose [cytosol] + H+ [periplasm] => L-Arabinose [periplasm] + H+ [cytosol] | several | - | k141_17_110 or k141_26_24 | -
Cadmium (Cd+2) transport out via proton antiport (periplasm) | Cadmium [cytosol] + H+ [periplasm] + Potassium [periplasm] => Cadmium [periplasm] + H+ [cytosol] + Potassium [cytosol] | several | - | k141_26_34 | -
Ammonium transport out via K+ antiport (periplasm) | Potassium [cytosol] + Ammonium [periplasm] => Potassium [periplasm] + Ammonium [cytosol] | several | - | k141_23_167 | -
Cobalt transport out via proton antiporter (periplasm) | Co2+ [cytosol] + H+ [periplasm] + Potassium [periplasm] => Co2+ [periplasm] + H+ [cytosol] + Potassium [cytosol] | several | - | k141_26_34 | -
H+/K+ gastric/non-gastric P-ATPase and ABC ATPase (periplasm) | ATP [cytosol] + H2O [cytosol] + Potassium [periplasm] => ADP [cytosol] + H+ [periplasm] + Potassium [cytosol] + Phosphate [cytosol] | several | 3.6.3.10, 3.6.3.12 | k141_23_156 and k141_23_157 and k141_23_158 | -
Nickel transport out via antiport (periplasm) | H+ [periplasm] + Potassium [periplasm] + Nickel [cytosol] => H+ [cytosol] + Potassium [cytosol] + Nickel [periplasm] | several | - | k141_26_34 | -
Zinc transport out via antiport (periplasm) | H+ [periplasm] + Potassium [periplasm] + Zinc [cytosol] => H+ [cytosol] + Potassium [cytosol] + Zinc [periplasm] | several | - | k141_26_34 | -
Choline transport via ABC system (periplasm) | ATP [cytosol] + Choline [periplasm] + H2O [cytosol] => ADP [cytosol] + Choline [cytosol] + H+ [cytosol] + Phosphate [cytosol] | several | - | k141_4_14 | -
Choline transport via proton antiport (periplasm) | Choline [cytosol] + H+ [periplasm] => Choline [periplasm] + H+ [cytosol] | several | - | - | -
D-carnitine transport via ABC system (periplasm) | ATP [cytosol] + D-Carnitine [periplasm] + H2O [cytosol] => ADP [cytosol] + D-Carnitine [cytosol] + H+ [cytosol] + Phosphate [cytosol] | several | - | k141_17_208 or k141_26_182 or (k141_19_10 and k141_26_182) | -
L-carnitine/D-carnitine antiporter (periplasm) | D-Carnitine [cytosol] + L-Carnitine [periplasm] => D-Carnitine [periplasm] + L-Carnitine [cytosol] | several | - | - | -
D-carnitine outward transport (H+ antiport) | D-Carnitine [periplasm] + H+ [periplasm] => D-Carnitine [cytosol] + H+ [cytosol] | several | - | k141_17_124 | -
Chromate transport via ABC system (periplasm) | ATP [cytosol] + Chromate [periplasm] + H2O [cytosol] => ADP [cytosol] + Chromate [cytosol] + H+ [cytosol] + Phosphate [cytosol] | several | - | k141_21_37 or (k141_14_31 and k141_23_21 and k141_23_251) | -
Chromate transport out via proton antiport (cytoplasm to periplasm) | Chromate [cytosol] + H+ [periplasm] => Chromate [periplasm] + H+ [cytosol] | several | - | - | -
L-cysteine export via ABC system (cytoplasm to periplasm) | ATP [cytosol] + L-Cysteine [cytosol] + H2O [cytosol] => ADP [cytosol] + L-Cysteine [periplasm] + H+ [cytosol] + Phosphate [cytosol] | several | 3.6.3.21 | k141_12_99 or (k141_12_99 and k141_7_19) | -
L-cysteine uptake via ABC system (periplasm) | ATP [cytosol] + L-Cysteine [periplasm] + H2O [cytosol] => ADP [cytosol] + L-Cysteine [cytosol] + H+ [cytosol] + Phosphate [cytosol] | several | 3.6.3.21 | k141_17_10 and k141_17_8 and k141_17_9 | -
Glycine betaine transport via ABC system (periplasm) | ATP [cytosol] + Glycine betaine [periplasm] + H2O [cytosol] => ADP [cytosol] + Glycine betaine [cytosol] + H+ [cytosol] + Phosphate [cytosol] | several | - | k141_17_208 or k141_4_14 | -
Glycine betaine transport via proton antiport (periplasm) | Glycine betaine [cytosol] + H+ [periplasm] => Glycine betaine [periplasm] + H+ [cytosol] | several | - | - | -
Glycine betaine transport via proton symport (periplasm) | Glycine betaine [periplasm] + H+ [periplasm] => Glycine betaine [cytosol] + H+ [cytosol] | several | - | k141_17_124 | -
Glycine transport in via proton symport (periplasm) | Glycine [periplasm] + H+ [periplasm] => Glycine [cytosol] + H+ [cytosol] | several | - | k141_23_125 | -
Glycine transport via facillitated diffusion | Glycine [cytosol] <=> Glycine [periplasm] | several | - | k141_12_37 | -
Glutathione export via ABC system (cytoplasm to periplasm) | ATP [cytosol] + Reduced glutathione [cytosol] + H2O [cytosol] => ADP [cytosol] + Reduced glutathione [periplasm] + H+ [cytosol] + Phosphate [cytosol] | several | - | k141_12_99 or k141_27_13 or (k141_12_99 and k141_7_19) | -
Reduced glutathione via ABC system (periplasm) | ATP [cytosol] + Reduced glutathione [periplasm] + H2O [cytosol] => ADP [cytosol] + Reduced glutathione [cytosol] + H+ [cytosol] + Phosphate [cytosol] | several | - | (k141_26_59 and k141_26_86 and k141_26_87) or (k141_26_59 and k141_26_85 and k141_26_86 and k141_26_87) | -
Lactose transport via proton aniport (periplasm) | H+ [periplasm] + Lactose [cytosol] => H+ [cytosol] + Lactose [periplasm] | several | - | k141_17_110 or k141_26_24 | -
Lactose transport via proton symport (periplasm) | H+ [periplasm] + Lactose [periplasm] => H+ [cytosol] + Lactose [cytosol] | several | - | k141_8_79 | -
Melibiose transport in via symport (periplasm) | H+ [periplasm] + Melibiose [periplasm] => H+ [cytosol] + Melibiose [cytosol] | several | - | k141_8_42 | -
Melibiose transport in via antiport (periplasm) | H+ [periplasm] + Melibiose [cytosol] => H+ [cytosol] + Melibiose [periplasm] | several | - | k141_17_110 or k141_26_24 | -
L-phenylalanine reversible transport via proton symport (periplasm) | H+ [periplasm] + L-Phenylalanine [periplasm] => H+ [cytosol] + L-Phenylalanine [cytosol] | several | - | k141_23_117 or k141_23_82 | -
L-phenylalanine transport out (periplasm) | L-Phenylalanine [cytosol] => L-Phenylalanine [periplasm] | several | - | k141_23_82 | -
Spermidine transport via ABC system (periplasm) | ATP [cytosol] + H2O [cytosol] + Spermidine [periplasm] => ADP [cytosol] + H+ [cytosol] + Phosphate [cytosol] + Spermidine [cytosol] | several | 3.6.3.31 | k141_23_20 or k141_23_251 or (k141_10_2 and k141_23_20 and k141_23_22) or (k141_23_112 and k141_23_20 and k141_23_22) | -
Spermidine transport out via proton antiport (periplasm) | H+ [periplasm] + Spermidine [cytosol] => H+ [cytosol] + Spermidine [periplasm] | several | - | - | -
L-tryptophan reversible transport via proton symport (periplasm) | H+ [periplasm] + L-Tryptophan [periplasm] => H+ [cytosol] + L-Tryptophan [cytosol] | several | - | k141_23_117 or k141_23_82 | -
L-tryptophan transport out (periplasm) | L-Tryptophan [cytosol] => L-Tryptophan [periplasm] | several | - | k141_23_82 | -
L-tyrosine reversible transport via proton symport (periplasm) | H+ [periplasm] + L-Tyrosine [periplasm] => H+ [cytosol] + L-Tyrosine [cytosol] | several | - | k141_23_117 or k141_23_82 | -
L-tyrosine transport out (periplasm) | L-Tyrosine [cytosol] => L-Tyrosine [periplasm] | several | - | k141_23_82 | -

Subsystem: Transport, Inner Membrane